Pathway: Folate transport and metabolism - Mycoplasmoides gallisepticum F
KEGG pathway mgf04981
Organism: Mycoplasmoides gallisepticum F (Prokaryotes > Bacteria > Mycoplasmatota > Mycoplasmoides)
Derived from the reference map by orthology, which does not show that the pathway is active here.
Class: Organismal Systems > Digestive system

Genes
thyA (MGF_0350): Thymidylate synthase [K00560; EC 2.1.1.45]
glyA (MGF_4004): Serine hydroxymethyltransferase [K00600; EC 2.1.2.1]
MGF_3264: 5-formyltetrahydrofolate cyclo-ligase [K01934; EC 6.3.3.2]
